# Porphyrin metabolism - Bacillus thuringiensis HD1011
KEGG pathway btw00860
Organism: Bacillus thuringiensis HD1011 (Prokaryotes > Bacteria > Bacilli > Bacillus)
The steps and any description are KEGG's general ones. This genome's genes are matched to them by orthology.
Class: Metabolism > Metabolism of cofactors and vitamins

Porphyrins are a group of chemical compounds with the backbone ring structure consisting of four linked pyrrole units. Metal complexes of porphyrins, as well as those of corrinoids with the one-carbon shorter ring structure, play important biological roles. They include iron-containing heme, magnesium-containing chlorophyll, nickel-containing coenzyme F430 and cobalt-containing cobamide (such as vitamin B12 coenzyme) as shown in this map.

## Heme biosynthesis, bacteria, glutamyl-tRNA => coproporphyrin III => heme (module M00926, complete in this genome)
(1) L-Glutamyl-tRNA(Glu) => (S)-4-Amino-5-oxopentanoate. L-Glutamyl-tRNA(Glu) + NADPH + H+ <=> (S)-4-Amino-5-oxopentanoate + tRNA(Glu) + NADP+ (R04109, EC 1.2.1.70). Catalysed by glutamyl-tRNA reductase: hemA (BF38_218).
(2) (S)-4-Amino-5-oxopentanoate => 5-Aminolevulinate. 5-Aminolevulinate <=> (S)-4-Amino-5-oxopentanoate (R02272, EC 5.4.3.8). Catalysed by glutamate-1-semialdehyde 2,1-aminomutase: hemL (BF38_1760), hemL (BF38_213).
(3) 5-Aminolevulinate => Porphobilinogen. 2 5-Aminolevulinate <=> Porphobilinogen + 2 H2O (R00036, EC 4.2.1.24). Catalysed by porphobilinogen synthase: BF38_214.
(4) Porphobilinogen => Hydroxymethylbilane. 4 Porphobilinogen + H2O <=> Hydroxymethylbilane + 4 Ammonia (R00084, EC 2.5.1.61). Catalysed by hydroxymethylbilane synthase: hemC (BF38_216).
(5) Hydroxymethylbilane => Uroporphyrinogen III. Hydroxymethylbilane <=> Uroporphyrinogen III + H2O (R03165, EC 4.2.1.75). Catalysed by uroporphyrinogen-III synthase: BF38_215; uroporphyrinogen III methyltransferase / synthase: cobA (BF38_3361).
(6) Uroporphyrinogen III => Coproporphyrinogen III. Uroporphyrinogen III <=> Coproporphyrinogen III + 4 CO2 (R03197, EC 4.1.1.37). Catalysed by uroporphyrinogen decarboxylase: hemE (BF38_2311).
(7) Coproporphyrinogen III => Coproporphyrin III. Coproporphyrinogen III + 3 Oxygen <=> Coproporphyrin III + 3 Hydrogen peroxide (R04178, EC 1.3.3.15). Catalysed by protoporphyrinogen/coproporphyrinogen III oxidase: hemG (BF38_2313), hemG (BF38_3597).
(8) Coproporphyrin III => Fe-coproporphyrin III. Fe-coproporphyrin III + 2 H+ <=> Coproporphyrin III + Fe2+ (R11329, EC 4.99.1.9). Catalysed by protoporphyrin/coproporphyrin ferrochelatase: hemH (BF38_2312), hemH (BF38_2386).
(9) Fe-coproporphyrin III => Heme. Fe-coproporphyrin III + 2 Hydrogen peroxide <=> Heme + 2 CO2 + 4 H2O (R11522, EC 1.3.98.5). Catalysed by hydrogen peroxide-dependent heme synthase: BF38_1111.

## Siroheme biosynthesis, glutamyl-tRNA => siroheme (module M00846, complete in this genome)
(1) L-Glutamyl-tRNA(Glu) => (S)-4-Amino-5-oxopentanoate. Reaction R04109 (hemA), as in step 1 of module M00926.
(2) (S)-4-Amino-5-oxopentanoate => 5-Aminolevulinate. Reaction R02272 (hemL), as in step 2 of module M00926.
(3) 5-Aminolevulinate => Porphobilinogen. Reaction R00036 (BF38_214), as in step 3 of module M00926.
(4) Porphobilinogen => Hydroxymethylbilane. Reaction R00084 (hemC), as in step 4 of module M00926.
(5) Hydroxymethylbilane => Uroporphyrinogen III. Reaction R03165 (BF38_215, cobA), as in step 5 of module M00926.
(6) Uroporphyrinogen III => Precorrin 2. 2 S-Adenosyl-L-methionine + Uroporphyrinogen III <=> 2 S-Adenosyl-L-homocysteine + Precorrin 2 (R03194, EC 2.1.1.107). Catalysed by uroporphyrin-III C-methyltransferase: cobA (BF38_2646); uroporphyrinogen III methyltransferase / synthase: cobA.
(7) Precorrin 2 => Sirohydrochlorin. Precorrin 2 + NAD+ <=> Sirohydrochlorin + NADH + H+ (R03947, EC 1.3.1.76). Catalysed by precorrin-2 dehydrogenase: BF38_2648, BF38_3359.
(8) Sirohydrochlorin => Siroheme. Siroheme + 2 H+ <=> Fe2+ + Sirohydrochlorin (R02864, EC 4.99.1.4). Catalysed by sirohydrochlorin ferrochelatase: BF38_2647.

## Heme biosynthesis, plants and bacteria, glutamate => heme (module M00121, partly present)
(1) L-Glutamate => L-Glutamyl-tRNA(Glu). Reaction R05578. No gene is listed for this step.
(2) L-Glutamyl-tRNA(Glu) => (S)-4-Amino-5-oxopentanoate. Reaction R04109 (hemA), as in step 1 of module M00926.
(3) (S)-4-Amino-5-oxopentanoate => 5-Aminolevulinate. Reaction R02272 (hemL), as in step 2 of module M00926.
(4) 5-Aminolevulinate => Porphobilinogen. Reaction R00036 (BF38_214), as in step 3 of module M00926.
(5) Porphobilinogen => Hydroxymethylbilane. Reaction R00084 (hemC), as in step 4 of module M00926.
(6) Hydroxymethylbilane => Uroporphyrinogen III. Reaction R03165 (BF38_215, cobA), as in step 5 of module M00926.
(7) Uroporphyrinogen III => Coproporphyrinogen III. Reaction R03197 (hemE), as in step 6 of module M00926.
(8) Coproporphyrinogen III => Protoporphyrinogen IX. Coproporphyrinogen III + 2 S-Adenosyl-L-methionine <=> Protoporphyrinogen IX + 2 CO2 + 2 L-Methionine + 2 5'-Deoxyadenosine (R06895, EC 1.3.98.3). Catalysed by oxygen-independent coproporphyrinogen III oxidase: hemZ (BF38_2124), BF38_72.
(9) Protoporphyrinogen IX => Protoporphyrin. Protoporphyrinogen IX + 3 Oxygen <=> Protoporphyrin + 3 Hydrogen peroxide (R03222, EC 1.3.3.4). Catalysed by protoporphyrinogen/coproporphyrinogen III oxidase: hemG.
(10) Protoporphyrin => Heme. Protoporphyrin + Fe2+ <=> Heme + 2 H+ (R00310, EC 4.98.1.1). Catalysed by protoporphyrin/coproporphyrin ferrochelatase: hemH.

## Further reactions
* Cob(II)yrinate a,c diamide => Adenosyl cobyrinate a,c diamide. 2 ATP + 2 Cob(II)yrinate a,c diamide + [Reduced NADPH---hemoprotein reductase] <=> 2 Triphosphate + 2 Adenosyl cobyrinate a,c diamide + [Oxidized NADPH---hemoprotein reductase] (R12184, EC 2.5.1.17). Catalysed by cob(I)alamin adenosyltransferase: yvqK (BF38_2697).
* Fe-coproporphyrin III => Heme. Fe-coproporphyrin III + 2 S-Adenosyl-L-methionine <=> Heme + 2 CO2 + 2 5'-Deoxyadenosine + 2 L-Methionine (R12002, EC 1.3.98.6). Catalysed by AdoMet-dependent heme synthase: BF38_3097.
* Cob(I)yrinate a,c diamide => Adenosyl cobyrinate a,c diamide. Cob(I)yrinate a,c diamide + ATP <=> Adenosyl cobyrinate a,c diamide + Triphosphate (R05220, EC 2.5.1.17). Catalysed by cob(I)alamin adenosyltransferase: yvqK.
* Uroporphyrinogen I => Coproporphyrinogen I. Uroporphyrinogen I <=> Coproporphyrinogen I + 4 CO2 (R04972, EC 4.1.1.37). Catalysed by uroporphyrinogen decarboxylase: hemE.
* Fe2+ => Fe3+. Oxygen + 4 Fe2+ + 4 H+ <=> 4 Fe3+ + 2 H2O (R00078, EC 1.16.3.1). Catalysed by bacterioferritin: BF38_2230.
* Heme => Heme O. Heme + H2O + trans,trans-Farnesyl diphosphate <=> Heme O + Diphosphate (R07411, EC 2.5.1.141). Catalysed by heme o synthase: cyoE (BF38_5115).
* Heme O => Heme A. Heme O + H2O + 2 Acceptor <=> Heme A + 2 Reduced acceptor (R07412, EC 1.17.99.9). Catalysed by heme a synthase: ctaA (BF38_5116).
* Heme => 5-Oxo-delta-bilirubin + Fe2+. Heme + 5 Reduced acceptor + 4 Oxygen <=> 5-Oxo-delta-bilirubin + Fe2+ + Formaldehyde + 5 Acceptor + 4 H2O (R10468, EC 1.14.99.48). Catalysed by heme oxygenase (staphylobilin-producing): isdG (BF38_295), BF38_4139.
* Cob(I)alamin => Cobamide coenzyme. ATP + Cob(I)alamin <=> Triphosphate + Cobamide coenzyme (R01492, EC 2.5.1.17). Catalysed by cob(I)alamin adenosyltransferase: yvqK.
* Cobinamide => Adenosyl cobinamide. ATP + Cobinamide <=> Triphosphate + Adenosyl cobinamide (R07268, EC 2.5.1.17). Catalysed by cob(I)alamin adenosyltransferase: yvqK.

## Modules complete in this genome
* Siroheme biosynthesis, glutamyl-tRNA => siroheme (M00846)
* Heme biosynthesis, bacteria, glutamyl-tRNA => coproporphyrin III => heme (M00926)
